A KEGG organism pathway
Organism: Dehalococcoides mccartyi CG5 (Prokaryotes > Bacteria > Chloroflexota > Dehalococcoides) (part 3 of 3)
The steps and any description are KEGG's general ones. This genome's genes are matched to them by orthology.

Further reactions
Indoleglycerol phosphate <=> Indole. Indoleglycerol phosphate <=> Indole + D-Glyceraldehyde 3-phosphate (R02340, EC 4.2.1.20). Catalysed by tryptophan synthase alpha chain: X794_06385; tryptophan synthase beta chain: X794_06380; tryptophan synthase beta chain: X794_04540.
7,8-Dihydroneopterin 3'-triphosphate <=> 6-Carboxy-5,6,7,8-tetrahydropterin. 7,8-Dihydroneopterin 3'-triphosphate + H2O <=> 6-Carboxy-5,6,7,8-tetrahydropterin + Acetaldehyde + Triphosphate (R09959, EC 4.1.2.50). Catalysed by 6-pyruvoyltetrahydropterin/6-carboxytetrahydropterin synthase: X794_07285.
Acetate <=> Acetyl-CoA. ATP + Acetate + CoA <=> AMP + Diphosphate + Acetyl-CoA (R00235, EC 6.2.1.1). Catalysed by acetyl-CoA synthetase: X794_05035.
Acetyl-CoA <=> 5-Methyl-5,6,7,8-tetrahydromethanopterin. Acetyl-CoA + 5,6,7,8-Tetrahydromethanopterin <=> CoA + 5-Methyl-5,6,7,8-tetrahydromethanopterin + CO (R09096). Catalysed by acetyl-CoA decarbonylase/synthase, CODH/ACS complex subunit delta: X794_02730; acetyl-CoA decarbonylase/synthase, CODH/ACS complex subunit gamma: X794_02720.
CO2 <=> CO. CO + H2O + 2 Oxidized ferredoxin <=> CO2 + 2 Reduced ferredoxin + 2 H+ (R07157, EC 1.2.7.4). Catalysed by anaerobic carbon-monoxide dehydrogenase iron sulfur subunit: X794_04770.
Tetrahydrofolate + Acetyl-CoA <=> CO + 5-Methyltetrahydrofolate. Tetrahydrofolate + Acetyl-CoA <=> 5-Methyltetrahydrofolate + CoA + CO (R10243, EC 2.3.1.169). Catalysed by acetyl-CoA decarbonylase/synthase, CODH/ACS complex subunit delta: X794_02730; acetyl-CoA decarbonylase/synthase, CODH/ACS complex subunit gamma: X794_02720; acetyl-CoA synthase: X794_02725.
IMP <=> Inosine. IMP + H2O <=> Inosine + Orthophosphate (R01126, EC 3.1.3.5). Catalysed by 5'/3'-nucleotidase: X794_03215.
AMP <=> Adenosine. AMP + H2O <=> Adenosine + Orthophosphate (R00183, EC 3.1.3.5). Catalysed by 5'/3'-nucleotidase: X794_03215.
Ammonia <=> L-Glutamine. ATP + L-Glutamate + Ammonia <=> ADP + Orthophosphate + L-Glutamine (R00253, EC 6.3.1.2). Catalysed by glutamine synthetase: X794_04720, X794_06730.
(2R)-3-Sulfolactate <=> 3-Sulfopyruvate. (2R)-3-Sulfolactate + NAD+ <=> 3-Sulfopyruvate + NADH + H+ (R07136, EC 1.1.1.37). Catalysed by malate dehydrogenase: X794_01680.
D-Glucose 1-phosphate <=> dTDP-glucose. dTTP + D-Glucose 1-phosphate <=> Diphosphate + dTDP-glucose (R02328, EC 2.7.7.24). Catalysed by glucose-1-phosphate thymidylyltransferase: X794_02065; UDP-N-acetylglucosamine diphosphorylase / glucose-1-phosphate thymidylyltransferase / UDP-N-acetylgalactosamine diphosphorylase / glucosamine-1-phosphate N-acetyltransferase / galactosamine-1-phosphate N-acetyltransferase: X794_02060.
(S)-1-Pyrroline-5-carboxylate <=> L-Proline. L-Proline + NAD+ <=> (S)-1-Pyrroline-5-carboxylate + NADH + H+ (R01248, EC 1.5.1.2). Catalysed by pyrroline-5-carboxylate reductase: X794_00820.
GMP <=> Guanosine. GMP + H2O <=> Guanosine + Orthophosphate (R01227, EC 3.1.3.5). Catalysed by 5'/3'-nucleotidase: X794_03215.
4-Amino-5-hydroxymethyl-2-methylpyrimidine diphosphate + 4-Methyl-5-(2-phosphooxyethyl)thiazole <=> Thiamin monophosphate. 4-Amino-5-hydroxymethyl-2-methylpyrimidine diphosphate + 4-Methyl-5-(2-phosphooxyethyl)thiazole <=> Diphosphate + Thiamin monophosphate (R03223, EC 2.5.1.3). Catalysed by thiamine-phosphate pyrophosphorylase: X794_03140.
3-Phospho-D-glycerate <=> 3-Phosphonooxypyruvate. 3-Phospho-D-glycerate + NAD+ <=> 3-Phosphonooxypyruvate + NADH + H+ (R01513, EC 1.1.1.95). Catalysed by D-3-phosphoglycerate dehydrogenase / 2-oxoglutarate reductase: X794_02405.
Prephenate <=> Phenylpyruvate. Prephenate <=> Phenylpyruvate + H2O + CO2 (R01373, EC 4.2.1.51). Catalysed by prephenate dehydratase: X794_07050; chorismate mutase / prephenate dehydratase: X794_01730.
Phenylpyruvate <=> L-Phenylalanine. L-Phenylalanine + 2-Oxoglutarate <=> Phenylpyruvate + L-Glutamate (R00694, EC 2.6.1.9). Catalysed by histidinol-phosphate aminotransferase: X794_02665, X794_03730.
1-Acylglycerol <=> Glycerol. 1-Acylglycerol + H2O <=> Glycerol + Fatty acid (R01351, EC 3.1.1.23). Catalysed by acylglycerol lipase: X794_00700.
Phosphatidate <=> CDP-diacylglycerol. CTP + Phosphatidate <=> Diphosphate + CDP-diacylglycerol (R01799, EC 2.7.7.41). Catalysed by phosphatidate cytidylyltransferase: X794_01290.
L-Arogenate <=> L-Phenylalanine. L-Arogenate <=> L-Phenylalanine + H2O + CO2 (R00691, EC 4.2.1.51). Catalysed by prephenate dehydratase: X794_07050; chorismate mutase / prephenate dehydratase: X794_01730.
CO <=> Acetyl-CoA. Acetyl-CoA + Tetrahydrosarcinapterin <=> CoA + 5-Methyl-H4SPT + CO (R10219). Catalysed by acetyl-CoA decarbonylase/synthase, CODH/ACS complex subunit delta: X794_02730; acetyl-CoA decarbonylase/synthase, CODH/ACS complex subunit gamma: X794_02720.
Hexadecanoic acid <=> Palmitoyl-CoA. ATP + Hexadecanoic acid + CoA <=> AMP + Palmitoyl-CoA + Diphosphate (R01280, EC 6.2.1.3). Catalysed by long-chain-fatty-acid---CoA ligase: X794_04085, X794_04535.
Ubiquinone + NADH + H+ => Ubiquinol + NAD+. Ubiquinone + NADH + H+ + 4 H+ <=> Ubiquinol + NAD+ + 4 H+ (R11945, EC 7.1.1.2). Catalysed by NADH-quinone oxidoreductase subunit E: X794_00680, X794_01655, X794_02860, X794_03830; NADH-quinone oxidoreductase subunit F: X794_00685, X794_02865, X794_03835; NADH-quinone oxidoreductase subunit G: X794_00690; NADH-quinone oxidoreductase subunit H: X794_03990; NADH-quinone oxidoreductase subunit J: X794_04000; NADH-quinone oxidoreductase subunit L: X794_04010; NADH-quinone oxidoreductase subunit M: X794_04015; NADH-quinone oxidoreductase subunit N: X794_04020; NAD(P)H-quinone oxidoreductase subunit 4L: X794_04005; NAD(P)H-quinone oxidoreductase subunit I: X794_03995.
D-Ribose 5-phosphate <=> 5-Phospho-alpha-D-ribose 1-diphosphate. ATP + D-Ribose 5-phosphate <=> AMP + 5-Phospho-alpha-D-ribose 1-diphosphate (R01049, EC 2.7.6.1). Catalysed by ribose-phosphate pyrophosphokinase: X794_01600.
Plastoquinol + Oxidized plastocyanin => Plastoquinone + Reduced plastocyanin. Plastoquinol + 2 Oxidized plastocyanin + 2 H+ <=> Plastoquinone + 2 Reduced plastocyanin + 4 H+ (R03817, EC 7.1.1.6). Catalysed by cytochrome b6-f complex iron-sulfur subunit: X794_01335.
D-Ribose 5-phosphate + D-Glyceraldehyde 3-phosphate + L-Glutamine <=> Pyridoxal phosphate. D-Ribose 5-phosphate + D-Glyceraldehyde 3-phosphate + L-Glutamine <=> Pyridoxal phosphate + L-Glutamate + 3 H2O + Orthophosphate (R10089, EC 4.3.3.6). Catalysed by pyridoxal 5'-phosphate synthase pdxS subunit: X794_01330; pyridoxal 5'-phosphate synthase pdxT subunit: X794_02400.
Malonyl-[acyl-carrier protein] + Hexadecanoyl-[acp] <=> 3-Oxostearoyl-[acp]. Hexadecanoyl-[acp] + Malonyl-[acyl-carrier protein] <=> 3-Oxostearoyl-[acp] + Acyl-carrier protein + CO2 (R07762, EC 2.3.1.179). Catalysed by 3-oxoacyl-[acyl-carrier-protein] synthase II: X794_04175.
3-Oxostearoyl-[acp] <=> (3R)-3-Hydroxyoctadecanoyl-[acyl-carrier protein]. 3-Oxostearoyl-[acp] + NADPH + H+ <=> (3R)-3-Hydroxyoctadecanoyl-[acyl-carrier protein] + NADP+ (R07763, EC 1.1.1.100). Catalysed by 3-oxoacyl-[acyl-carrier protein] reductase: X794_05350.
(2E)-Octadecenoyl-[acp] <=> Octadecanoyl-[acyl-carrier protein]. (2E)-Octadecenoyl-[acp] + NADH + H+ <=> Octadecanoyl-[acyl-carrier protein] + NAD+ (R07765, EC 1.3.1.9). Catalysed by enoyl-[acyl-carrier protein] reductase I: X794_05325.
CoA <=> Acyl-carrier protein. CoA + Apo-[acyl-carrier protein] <=> Adenosine 3',5'-bisphosphate + Acyl-carrier protein (R01625, EC 2.7.8.7). Catalysed by holo-[acyl-carrier protein] synthase: acpS (X794_01650).
Pantetheine 4'-phosphate <=> Dephospho-CoA. Dephospho-CoA + H2O <=> Pantetheine 4'-phosphate + AMP (R03036, EC 3.6.1.9). Catalysed by nucleoside triphosphate diphosphatase: X794_07450.
L-Glutamate <=> L-Glutamine. L-Glutamine + H2O <=> L-Glutamate + Ammonia (R00256, EC 3.5.1.2, 6.3.5.5). Catalysed by carbamoyl-phosphate synthase large subunit: X794_05000; carbamoyl-phosphate synthase small subunit: X794_04995; phosphoribosylformylglycinamidine synthase subunit PurQ / glutaminase: X794_01320.
Glycine <=> L-Threonine. L-Threonine <=> Glycine + Acetaldehyde (R00751, EC 4.1.2.48). Catalysed by threonine aldolase: X794_00720.
Acetate <=> Acetyl adenylate. ATP + Acetate <=> Diphosphate + Acetyl adenylate (R00316, EC 6.2.1.1). Catalysed by acetyl-CoA synthetase: X794_05035.
Acetyl adenylate <=> Acetyl-CoA. Acetyl adenylate + CoA <=> AMP + Acetyl-CoA (R00236, EC 6.2.1.1). Catalysed by acetyl-CoA synthetase: X794_05035.
Acetyl phosphate <=> Acetate. Acetyl phosphate + H2O <=> Acetate + Orthophosphate (R00317, EC 3.6.1.7). Catalysed by acylphosphatase: X794_04505.
D-Alanine <=> D-Alanyl-D-alanine. ATP + 2 D-Alanine <=> ADP + Orthophosphate + D-Alanyl-D-alanine (R01150, EC 6.3.2.4). Catalysed by D-alanine-D-alanine ligase: X794_02545.
L-Cysteine + [Enzyme]-cysteine <=> [Enzyme]-S-sulfanylcysteine. [Enzyme]-cysteine + L-Cysteine <=> [Enzyme]-S-sulfanylcysteine + L-Alanine (R07460, EC 2.8.1.7). Catalysed by cysteine desulfurase: X794_01035.
Oxaloacetate <=> L-Aspartate. L-Aspartate + H2O + Oxygen <=> Oxaloacetate + Ammonia + Hydrogen peroxide (R00357, EC 1.4.3.16). Catalysed by L-aspartate oxidase: X794_05900.
D-Glutamate <=> D-Glutamine. D-Glutamine + H2O <=> D-Glutamate + Ammonia (R01579, EC 3.5.1.2). Catalysed by phosphoribosylformylglycinamidine synthase subunit PurQ / glutaminase: X794_01320.
Glycerone phosphate <=> Methylglyoxal. Glycerone phosphate <=> Methylglyoxal + Orthophosphate (R01016, EC 4.2.3.3). Catalysed by methylglyoxal synthase: X794_00645, X794_07140.
GTP <=> GMP. GTP + H2O <=> GMP + Diphosphate (R00426, EC 3.6.1.9). Catalysed by nucleoside triphosphate diphosphatase: X794_07450.
GTP <=> Guanosine 3'-diphosphate 5'-triphosphate. ATP + GTP <=> AMP + Guanosine 3'-diphosphate 5'-triphosphate (R00429, EC 2.7.6.5). Catalysed by GTP diphosphokinase / guanosine-3',5'-bis(diphosphate) 3'-diphosphatase: X794_00025.
Guanosine 3',5'-bis(diphosphate) <=> GDP. Guanosine 3',5'-bis(diphosphate) + H2O <=> GDP + Diphosphate (R00336, EC 3.1.7.2). Catalysed by GTP diphosphokinase / guanosine-3',5'-bis(diphosphate) 3'-diphosphatase: X794_00025.
Guanine <=> GMP. GMP + Diphosphate <=> Guanine + 5-Phospho-alpha-D-ribose 1-diphosphate (R01229, EC 2.4.2.8). Catalysed by hypoxanthine phosphoribosyltransferase: X794_02965, X794_03190.
Xanthine <=> Xanthosine 5'-phosphate. Xanthosine 5'-phosphate + Diphosphate <=> Xanthine + 5-Phospho-alpha-D-ribose 1-diphosphate (R02142, EC 2.4.2.8). Catalysed by hypoxanthine phosphoribosyltransferase: X794_02965, X794_03190.
Xanthosine 5'-phosphate <=> Xanthosine. Xanthosine 5'-phosphate + H2O <=> Xanthosine + Orthophosphate (R02719, EC 3.1.3.5). Catalysed by 5'/3'-nucleotidase: X794_03215.
dGTP <=> dGMP. dGTP + H2O <=> dGMP + Diphosphate (R01855, EC 3.6.1.-). Catalysed by XTP/dITP diphosphohydrolase: X794_05115.
dGTP <=> Deoxyguanosine. dGTP + H2O <=> Deoxyguanosine + Triphosphate (R01856, EC 3.1.5.1). Catalysed by dGTPase: X794_02175, X794_05310.
Deoxyguanosine <=> dGMP. dGMP + H2O <=> Deoxyguanosine + Orthophosphate (R01968, EC 3.1.3.5). Catalysed by 5'/3'-nucleotidase: X794_03215.
Tetrahydrofolate <=> 10-Formyltetrahydrofolate. 10-Formyltetrahydrofolate + H2O <=> Formate + Tetrahydrofolate (R00944, EC 3.5.1.10). Catalysed by formyltetrahydrofolate deformylase: X794_05170.
Tetrahydrofolate <=> 10-Formyltetrahydrofolate. L-Methionyl-tRNA + 10-Formyltetrahydrofolate <=> Tetrahydrofolate + N-Formylmethionyl-tRNA (R03940, EC 2.1.2.9). Catalysed by methionyl-tRNA formyltransferase: X794_07475.
Tetrahydrofolate <=> 5,10-Methenyltetrahydrofolate. 5'-Phosphoribosylglycinamide + 5,10-Methenyltetrahydrofolate + H2O <=> 5'-Phosphoribosyl-N-formylglycinamide + Tetrahydrofolate (R04326, EC 2.1.2.2). Catalysed by phosphoribosylglycinamide formyltransferase 1: X794_02785.
Adenylyl sulfate <=> P1,P4-Bis(5'-adenosyl)tetraphosphate. Adenylyl sulfate + ATP <=> Sulfate + P1,P4-Bis(5'-adenosyl)tetraphosphate (R01618, EC 2.7.7.53). Catalysed by ATP adenylyltransferase: X794_07335.
P1,P4-Bis(5'-adenosyl)tetraphosphate <=> ADP. ADP + ATP <=> Orthophosphate + P1,P4-Bis(5'-adenosyl)tetraphosphate (R00126, EC 2.7.7.53). Catalysed by ATP adenylyltransferase: X794_07335.
ATP <=> AMP. ATP + H2O <=> AMP + Diphosphate (R00087, EC 3.6.1.9). Catalysed by nucleoside triphosphate diphosphatase: X794_07450.
dADP <=> dAMP. ATP + dAMP <=> ADP + dADP (R01547, EC 2.7.4.3). Catalysed by adenylate kinase: X794_01895.
dAMP <=> Deoxyadenosine. dAMP + H2O <=> Deoxyadenosine + Orthophosphate (R02088, EC 3.1.3.5). Catalysed by 5'/3'-nucleotidase: X794_03215.
Cob(I)yrinate a,c diamide <=> Adenosyl cobyrinate a,c diamide. Cob(I)yrinate a,c diamide + ATP <=> Adenosyl cobyrinate a,c diamide + Triphosphate (R05220, EC 2.5.1.17). Catalysed by cob(I)alamin adenosyltransferase: X794_01020, X794_04800, X794_05105.
Hypoxanthine <=> Adenine. Adenine + H2O <=> Hypoxanthine + Ammonia (R01244, EC 3.5.4.2). Catalysed by adenine deaminase: X794_03185.
IMP <=> Hypoxanthine. IMP + Diphosphate <=> Hypoxanthine + 5-Phospho-alpha-D-ribose 1-diphosphate (R01132, EC 2.4.2.8). Catalysed by hypoxanthine phosphoribosyltransferase: X794_02965, X794_03190.
Dimethylallyl diphosphate <=> tRNA containing 6-isopentenyladenosine. Dimethylallyl diphosphate + tRNA adenine <=> Diphosphate + tRNA containing 6-isopentenyladenosine (R01122, EC 2.5.1.75). Catalysed by tRNA dimethylallyltransferase: X794_02930.
2-Oxobutanoate <=> Propanoyl-CoA. 2 Oxidized ferredoxin + 2-Oxobutanoate + CoA <=> 2 Reduced ferredoxin + Propanoyl-CoA + CO2 + 2 H+ (R01199, EC 1.2.7.1). Catalysed by pyruvate ferredoxin oxidoreductase alpha subunit: porA; pyruvate ferredoxin oxidoreductase beta subunit: X794_02855; pyruvate ferredoxin oxidoreductase delta subunit: X794_02845; pyruvate ferredoxin oxidoreductase gamma subunit: X794_02840.
D-Fructose 1-phosphate <=> Glycerone phosphate. D-Fructose 1-phosphate <=> Glycerone phosphate + D-Glyceraldehyde (R02568, EC 4.1.2.13). Catalysed by fructose 1,6-bisphosphate aldolase/phosphatase: X794_05110.
beta-D-Glucose <=> beta-D-Glucose 6-phosphate. ATP + beta-D-Glucose <=> ADP + beta-D-Glucose 6-phosphate (R01600, EC 2.7.1.2). Catalysed by glucokinase: X794_00245.
CTP <=> CMP. CTP + H2O <=> CMP + Diphosphate (R00515, EC 3.6.1.9, 3.6.1.-). Catalysed by nucleoside triphosphate diphosphatase: X794_07450; nucleoside triphosphate pyrophosphatase: X794_04705.
CMP <=> Cytidine. CMP + H2O <=> Cytidine + Orthophosphate (R00511, EC 3.1.3.5). Catalysed by 5'/3'-nucleotidase: X794_03215.
dUDP <=> dUMP. ATP + dUMP <=> ADP + dUDP (R02098, EC 2.7.4.9). Catalysed by dTMP kinase: X794_03120.
dUMP <=> dCMP. dCMP + H2O <=> dUMP + Ammonia (R01663, EC 3.5.4.12). Catalysed by dCMP deaminase: X794_01495.
L-Lysine <=> (3S)-3,6-Diaminohexanoate (R00461, EC 5.4.3.2). Catalysed by lysine 2,3-aminomutase: X794_00885, X794_02540.
L-Serine <=> 5,10-Methylenetetrahydromethanopterin. L-Serine + 5,6,7,8-Tetrahydromethanopterin <=> 5,10-Methylenetetrahydromethanopterin + Glycine + H2O (R09099, EC 2.1.2.1). Catalysed by glycine hydroxymethyltransferase: glyA.
Hydroxyproline <=> L-1-Pyrroline-3-hydroxy-5-carboxylate. Hydroxyproline + NAD+ <=> L-1-Pyrroline-3-hydroxy-5-carboxylate + NADH + H+ (R03291, EC 1.5.1.2). Catalysed by pyrroline-5-carboxylate reductase: X794_00820.
Hydroxyproline <=> L-1-Pyrroline-3-hydroxy-5-carboxylate. Hydroxyproline + NADP+ <=> L-1-Pyrroline-3-hydroxy-5-carboxylate + NADPH + H+ (R03293, EC 1.5.1.2). Catalysed by pyrroline-5-carboxylate reductase: X794_00820.
UMP <=> UTP. UTP + H2O <=> UMP + Diphosphate (R00662, EC 3.6.1.9, 3.6.1.-). Catalysed by nucleoside triphosphate diphosphatase: X794_07450; nucleoside triphosphate pyrophosphatase: X794_04705.
UMP <=> Uridine. UMP + H2O <=> Uridine + Orthophosphate (R00963, EC 3.1.3.5). Catalysed by 5'/3'-nucleotidase: X794_03215.
UMP <=> Uracil. UMP + Diphosphate <=> Uracil + 5-Phospho-alpha-D-ribose 1-diphosphate (R00966, EC 2.4.2.9). Catalysed by pyrimidine operon attenuation protein / uracil phosphoribosyltransferase: X794_04980.
Thiamin diphosphate <=> Thiamin triphosphate. Thiamin diphosphate + ADP <=> Thiamin triphosphate + AMP (R11319, EC 2.7.4.3). Catalysed by adenylate kinase: X794_01895.
1-Phosphatidyl-D-myo-inositol <=> Phosphatidyl-myo-inositol monomannoside. GDP-D-mannose + 1-Phosphatidyl-D-myo-inositol <=> GDP + Phosphatidyl-myo-inositol monomannoside (R12038, EC 2.4.1.345). Catalysed by phosphatidyl-myo-inositol alpha-mannosyltransferase: X794_04250.
Menaquinone <=> Menaquinol. Menaquinone + H+ + NADH <=> Menaquinol + NAD+ (R02964, EC 1.6.5.2). Catalysed by NAD(P)H dehydrogenase (quinone): X794_06930.
2-Polyprenyl-6-methoxy-1,4-benzoquinone <=> 2-Polyprenyl-3-methyl-6-methoxy-1,4-benzoquinone. 2-Polyprenyl-6-methoxy-1,4-benzoquinone + S-Adenosyl-L-methionine <=> 2-Polyprenyl-3-methyl-6-methoxy-1,4-benzoquinone + S-Adenosyl-L-homocysteine (R08774). Catalysed by demethylmenaquinone methyltransferase / 2-methoxy-6-polyprenyl-1,4-benzoquinol methylase: X794_01420, X794_01425.
L-Aspartate 4-semialdehyde <=> L-Homocysteine. Hydrogen sulfide + L-Aspartate 4-semialdehyde + 2 Reduced ferredoxin + 2 H+ <=> L-Homocysteine + H2O + 2 Oxidized ferredoxin (R12505, EC 2.8.1.16). Catalysed by L-aspartate semialdehyde sulfurtransferase: X794_03960; L-aspartate semialdehyde sulfurtransferase ferredoxin: X794_03955.
UDP-glucose <=> D-Glucose 1-phosphate. UDP-glucose + H2O <=> UMP + D-Glucose 1-phosphate (R00287, EC 3.6.1.9). Catalysed by nucleoside triphosphate diphosphatase: X794_07450.
Adenosyl cobyrinate hexaamide <=> Adenosyl cobinamide. Adenosyl cobyrinate hexaamide + (R)-1-Aminopropan-2-ol <=> Adenosyl cobinamide + H2O (R05226, EC 3.5.1.90). Catalysed by adenosylcobinamide hydrolase: X794_00335, X794_02655, X794_04905, X794_06655.
Phenylacetyl-CoA <=> Phenylacetic acid. Phenylacetyl-CoA + H2O <=> Phenylacetic acid + CoA (R09840, EC 3.1.2.-). Catalysed by acyl-CoA thioesterase: X794_04040.
Formylanthranilate <=> Anthranilate. Formylanthranilate + H2O <=> Formate + Anthranilate (R00988, EC 3.5.1.9). Catalysed by arylformamidase: X794_02600.
Nicotinate D-ribonucleotide <=> Nicotinate. Nicotinate D-ribonucleotide + Diphosphate + ADP + Orthophosphate <=> Nicotinate + 5-Phospho-alpha-D-ribose 1-diphosphate + ATP + H2O + H+ (R01724, EC 6.3.4.21). Catalysed by nicotinate phosphoribosyltransferase: X794_06085.
Nicotinate D-ribonucleotide <=> Deamino-NAD+. Deamino-NAD+ + H2O <=> AMP + Nicotinate D-ribonucleotide (R03004, EC 3.6.1.9). Catalysed by nucleoside triphosphate diphosphatase: X794_07450.
Nicotinate D-ribonucleotide <=> Nicotinate D-ribonucleoside. Nicotinate D-ribonucleotide + H2O <=> Nicotinate D-ribonucleoside + Orthophosphate (R03346, EC 3.1.3.5). Catalysed by 5'/3'-nucleotidase: X794_03215.
NAD+ <=> NADP+. ATP + NAD+ <=> ADP + NADP+ (R00104, EC 2.7.1.23). Catalysed by NAD+ kinase: X794_01715.
dGDP <=> dGMP. ATP + dGMP <=> ADP + dGDP (R02090, EC 2.7.4.8). Catalysed by guanylate kinase: gmk.
GDP-mannose <=> 2-(alpha-D-Mannosyl)-3-phosphoglycerate. GDP-mannose + 3-Phospho-D-glycerate <=> GDP + 2-(alpha-D-Mannosyl)-3-phosphoglycerate (R05768, EC 2.4.1.217). Catalysed by mannosyl-3-phosphoglycerate synthase: X794_05800.
L-Alanine <=> Pyruvate. L-Alanine + NAD+ + H2O <=> Pyruvate + Ammonia + NADH + H+ (R00396, EC 1.4.1.1). Catalysed by alanine dehydrogenase: X794_00620.
Formate <=> CO2. Formate + NAD+ <=> H+ + CO2 + NADH (R00519, EC 1.17.1.9). Catalysed by formate dehydrogenase major subunit: X794_00795; formate dehydrogenase iron-sulfur subunit: X794_00515.
Indole <=> L-Tryptophan. L-Serine + Indole <=> L-Tryptophan + H2O (R00674, EC 4.2.1.20). Catalysed by tryptophan synthase alpha chain: X794_06385; tryptophan synthase beta chain: X794_06380; tryptophan synthase beta chain: X794_04540.
2-Dehydro-3-deoxy-D-gluconate <=> (4S)-4,6-Dihydroxy-2,5-dioxohexanoate. 2-Dehydro-3-deoxy-D-gluconate + NAD+ <=> (4S)-4,6-Dihydroxy-2,5-dioxohexanoate + NADH + H+ (R01542, EC 1.1.1.127). Catalysed by 2-dehydro-3-deoxy-D-gluconate 5-dehydrogenase: X794_02905.
O-Phospho-L-serine <=> L-Cysteine. O-Phospho-L-serine + Hydrogen sulfide <=> L-Cysteine + Orthophosphate (R07274, EC 2.5.1.47). Catalysed by cysteine synthase: X794_04780.
dTTP <=> dTMP. dTTP + H2O <=> dTMP + Diphosphate (R11323, EC 3.6.1.9, 3.6.1.-). Catalysed by nucleoside triphosphate diphosphatase: X794_07450; nucleoside triphosphate pyrophosphatase: X794_04705.
Thymidine <=> dTMP. dTMP + H2O <=> Thymidine + Orthophosphate (R01569, EC 3.1.3.5). Catalysed by 5'/3'-nucleotidase: X794_03215.
Biotin <=> Biotinyl-5'-AMP. ATP + Biotin <=> Diphosphate + Biotinyl-5'-AMP (R01074, EC 6.3.4.15). Catalysed by BirA family transcriptional regulator, biotin operon repressor / biotin---[acetyl-CoA-carboxylase] ligase: X794_03760.
Biotinyl-5'-AMP <=> Holo-[carboxylase]. Biotinyl-5'-AMP + Apo-[carboxylase] <=> AMP + Holo-[carboxylase] (R05145, EC 6.3.4.15). Catalysed by BirA family transcriptional regulator, biotin operon repressor / biotin---[acetyl-CoA-carboxylase] ligase: X794_03760.
HCO3- <=> CO2. HCO3- + H+ <=> CO2 + H2O (R10092, EC 4.2.1.1). Catalysed by carbonic anhydrase: X794_04700.
Molybdoenzyme molybdenum cofactor <=> Guanylyl molybdenum cofactor. Molybdoenzyme molybdenum cofactor + GTP <=> Guanylyl molybdenum cofactor + Diphosphate (R11581, EC 2.7.7.77). Catalysed by molybdenum cofactor guanylyltransferase: X794_00450.
Propanoate <=> Propanoyl-CoA. ATP + Propanoate + CoA <=> AMP + Diphosphate + Propanoyl-CoA (R00925, EC 6.2.1.1). Catalysed by acetyl-CoA synthetase: X794_05035.
D-Tagatose 6-phosphate <=> D-Tagatose 1,6-bisphosphate. D-Tagatose 6-phosphate + ATP <=> D-Tagatose 1,6-bisphosphate + ADP (R03236, EC 2.7.1.11). Catalysed by 6-phosphofructokinase 2: X794_05715.
D-Tagatose 1,6-bisphosphate <=> D-Glyceraldehyde 3-phosphate. D-Tagatose 1,6-bisphosphate <=> Glycerone phosphate + D-Glyceraldehyde 3-phosphate (R01069, EC 4.1.2.40). Catalysed by tagatose 1,6-diphosphate aldolase: X794_05710.
D-Tagatose 6-phosphate <=> D-Tagatose 1,6-bisphosphate. CTP + D-Tagatose 6-phosphate <=> CDP + D-Tagatose 1,6-bisphosphate (R03237, EC 2.7.1.11). Catalysed by 6-phosphofructokinase 2: X794_05715.
D-Tagatose 6-phosphate <=> D-Tagatose 1,6-bisphosphate. UTP + D-Tagatose 6-phosphate <=> UDP + D-Tagatose 1,6-bisphosphate (R03238, EC 2.7.1.11). Catalysed by 6-phosphofructokinase 2: X794_05715.
D-Tagatose 6-phosphate <=> D-Tagatose 1,6-bisphosphate. ITP + D-Tagatose 6-phosphate <=> IDP + D-Tagatose 1,6-bisphosphate (R03239, EC 2.7.1.11). Catalysed by 6-phosphofructokinase 2: X794_05715.
5-Hydroxy-N-formylkynurenine <=> 5-Hydroxykynurenine. 5-Hydroxy-N-formylkynurenine + H2O <=> 5-Hydroxykynurenine + Formate (R04911, EC 3.5.1.9). Catalysed by arylformamidase: X794_02600.
sn-Glycerol 3-phosphate <=> Glycerone phosphate. sn-Glycerol 3-phosphate + NAD+ <=> Glycerone phosphate + NADH + H+ (R00842, EC 1.1.1.94). Catalysed by glycerol-3-phosphate dehydrogenase (NAD(P)+): X794_05975.
sn-Glycerol 3-phosphate <=> Glycerone phosphate. sn-Glycerol 3-phosphate + NADP+ <=> Glycerone phosphate + NADPH + H+ (R00844, EC 1.1.1.94). Catalysed by glycerol-3-phosphate dehydrogenase (NAD(P)+): X794_05975.
sn-Glycerol 3-phosphate <=> 1-Acyl-sn-glycerol 3-phosphate. Acyl phosphate + sn-Glycerol 3-phosphate <=> 1-Acyl-sn-glycerol 3-phosphate + Orthophosphate (R12241, EC 2.3.1.275). Catalysed by acyl phosphate:glycerol-3-phosphate acyltransferase: X794_00040, X794_04185, X794_05970, X794_07315.
D-Glucose 6-phosphate <=> D-Glucose. ATP + D-Glucose <=> ADP + D-Glucose 6-phosphate (R00299, EC 2.7.1.2). Catalysed by glucokinase: X794_00245.
D-Glucose 6-phosphate <=> D-Fructose 6-phosphate (R00771, EC 5.3.1.9). Catalysed by glucose/mannose-6-phosphate isomerase: X794_01960.
D-Glucose 6-phosphate <=> 1D-myo-Inositol 3-phosphate (R07324, EC 5.5.1.4). Catalysed by myo-inositol-1-phosphate synthase: X794_04255.
Cys-Gly <=> Glycine + L-Cysteine. Cys-Gly + H2O <=> L-Cysteine + Glycine (R00899, EC 3.4.11.1). Catalysed by leucyl aminopeptidase: X794_04520.
R-S-Cysteinylglycine <=> S-Substituted L-cysteine. R-S-Cysteinylglycine + H2O <=> S-Substituted L-cysteine + Glycine (R04951, EC 3.4.11.1). Catalysed by leucyl aminopeptidase: X794_04520.
L-Fuculose 1-phosphate <=> Glycerone phosphate. L-Fuculose 1-phosphate <=> Glycerone phosphate + (S)-Lactaldehyde (R02262, EC 4.1.2.17). Catalysed by L-fuculose-phosphate aldolase: X794_07470.
ITP <=> IMP. ITP + H2O <=> IMP + Diphosphate (R00720, EC 3.6.1.66). Catalysed by XTP/dITP diphosphohydrolase: X794_05115; nucleoside triphosphate diphosphatase: X794_07450.
ITP <=> IDP. ATP + IDP <=> ADP + ITP (R00722, EC 2.7.4.6). Catalysed by nucleoside-diphosphate kinase: X794_01400.
D-Sorbitol <=> D-Fructose. D-Sorbitol + NAD+ <=> D-Fructose + NADH + H+ (R00875, EC 1.1.1.14). Catalysed by L-iditol 2-dehydrogenase: X794_00580.
D-Ribose <=> D-Ribose 5-phosphate. ATP + D-Ribose <=> ADP + D-Ribose 5-phosphate (R01051, EC 2.7.1.15). Catalysed by ribokinase: X794_02780.
ADP-ribose <=> D-Ribose 5-phosphate. ADP-ribose + H2O <=> AMP + D-Ribose 5-phosphate (R01054, EC 3.6.1.13, 3.6.1.-). Catalysed by ADP-ribose diphosphatase: X794_01705.
Acyl-[acyl-carrier protein] <=> trans-2,3-Dehydroacyl-[acyl-carrier protein]. Acyl-[acyl-carrier protein] + NADP+ <=> trans-2,3-Dehydroacyl-[acyl-carrier protein] + NADPH + H+ (R01404, EC 1.3.1.10). Catalysed by enoyl-[acyl-carrier protein] reductase I: X794_05325.
Cob(I)alamin <=> Cobamide coenzyme. ATP + Cob(I)alamin <=> Triphosphate + Cobamide coenzyme (R01492, EC 2.5.1.17). Catalysed by cob(I)alamin adenosyltransferase: X794_01020, X794_04800, X794_05105.
Deoxycytidine <=> dCMP. dCMP + H2O <=> Deoxycytidine + Orthophosphate (R01664, EC 3.1.3.5). Catalysed by 5'/3'-nucleotidase: X794_03215.
(R)-S-Lactoylglutathione <=> (R)-Lactate. (R)-S-Lactoylglutathione + H2O <=> Glutathione + (R)-Lactate (R01736, EC 3.1.2.6). Catalysed by hydroxyacylglutathione hydrolase: X794_03155.
Nicotinamide-beta-riboside <=> Nicotinamide D-ribonucleotide. Nicotinamide D-ribonucleotide + H2O <=> Nicotinamide-beta-riboside + Orthophosphate (R02323, EC 3.1.3.5). Catalysed by 5'/3'-nucleotidase: X794_03215.
Nicotinamide D-ribonucleotide <=> NAD+. NAD+ + H2O <=> AMP + Nicotinamide D-ribonucleotide (R00103, EC 3.6.1.9). Catalysed by nucleoside triphosphate diphosphatase: X794_07450.
Nicotinamide D-ribonucleotide <=> NAD+. ATP + Nicotinamide D-ribonucleotide <=> Diphosphate + NAD+ (R00137, EC 2.7.7.18). Catalysed by nicotinate-nucleotide adenylyltransferase: X794_00015.
Deoxyuridine <=> dUMP. dUMP + H2O <=> Deoxyuridine + Orthophosphate (R02102, EC 3.1.3.5). Catalysed by 5'/3'-nucleotidase: X794_03215.
beta-D-Fructose 6-phosphate <=> alpha-D-Glucose 6-phosphate. alpha-D-Glucose 6-phosphate <=> beta-D-Fructose 6-phosphate (R02740, EC 5.3.1.9). Catalysed by glucose/mannose-6-phosphate isomerase: X794_01960.
2-Deoxy-D-ribose 5-phosphate <=> Deoxyribose. 2-Deoxy-D-ribose 5-phosphate + ADP <=> Deoxyribose + ATP (R02750, EC 2.7.1.15). Catalysed by ribokinase: X794_02780.
3-Oxoacyl-[acyl-carrier protein] <=> (3R)-3-Hydroxyacyl-[acyl-carrier protein]. (3R)-3-Hydroxyacyl-[acyl-carrier protein] + NADP+ <=> 3-Oxoacyl-[acyl-carrier protein] + NADPH + H+ (R02767, EC 1.1.1.100). Catalysed by 3-oxoacyl-[acyl-carrier protein] reductase: X794_05350.
XTP <=> Xanthosine 5'-phosphate. XTP + H2O <=> Xanthosine 5'-phosphate + Diphosphate (R02720, EC 3.6.1.66). Catalysed by XTP/dITP diphosphohydrolase: X794_05115.
Pantetheine <=> Pantetheine 4'-phosphate. ATP + Pantetheine <=> ADP + Pantetheine 4'-phosphate (R02971, EC 2.7.1.33). Catalysed by type III pantothenate kinase: X794_01565.
Reduced coenzyme F420 <=> Coenzyme F420. Coenzyme F420 + Hydrogen <=> Reduced coenzyme F420 (R03025, EC 1.12.98.1). Catalysed by coenzyme F420 hydrogenase subunit delta: X794_02480.
2',3'-Cyclic AMP <=> 3'-AMP. 2',3'-Cyclic AMP + H2O <=> 3'-AMP (R03537, EC 3.1.4.16). Catalysed by 2',3'-cyclic-nucleotide 2'-phosphodiesterase: X794_07305.
3'-AMP <=> Adenosine. 3'-AMP + H2O <=> Adenosine + Orthophosphate (R01562, EC 3.1.3.6). Catalysed by 5'/3'-nucleotidase: X794_03215.
2',3'-Cyclic UMP <=> 3'-UMP. 2',3'-Cyclic UMP + H2O <=> 3'-UMP (R03538, EC 3.1.4.16). Catalysed by 2',3'-cyclic-nucleotide 2'-phosphodiesterase: X794_07305.
3'-UMP <=> Uridine. 3'-UMP + H2O <=> Uridine + Orthophosphate (R01877, EC 3.1.3.6). Catalysed by 5'/3'-nucleotidase: X794_03215.
Carbamate <=> Carbamoyl phosphate. ATP + Carbamate <=> ADP + Carbamoyl phosphate (R01395, EC 6.3.5.5). Catalysed by carbamoyl-phosphate synthase large subunit: X794_05000; carbamoyl-phosphate synthase small subunit: X794_04995.
D-Allose 6-phosphate <=> D-Allulose 6-phosphate (R09030, EC 5.3.1.6). Catalysed by ribose 5-phosphate isomerase B: X794_02610.
Phylloquinone <=> Phylloquinol. Phylloquinone + NADH + H+ <=> Phylloquinol + NAD+ (R03816, EC 1.6.5.2). Catalysed by NAD(P)H dehydrogenase (quinone): X794_06930.
Glutaminyl-tRNA <=> L-Glutamyl-tRNA(Gln). Glutaminyl-tRNA + L-Glutamate + Orthophosphate + ADP <=> L-Glutamyl-tRNA(Gln) + L-Glutamine + ATP + H2O (R03905, EC 6.3.5.7). Catalysed by aspartyl-tRNA(Asn)/glutamyl-tRNA(Gln) amidotransferase subunit A: X794_05660.
2',3'-Cyclic CMP <=> 3'-CMP. 2',3'-Cyclic CMP + H2O <=> 3'-CMP (R03929, EC 3.1.4.16). Catalysed by 2',3'-cyclic-nucleotide 2'-phosphodiesterase: X794_07305.
3'-CMP <=> Cytidine. 3'-CMP + H2O <=> Cytidine + Orthophosphate (R02370, EC 3.1.3.6). Catalysed by 5'/3'-nucleotidase: X794_03215.
L-Selenomethionine <=> Selenomethionyl-tRNA(Met). ATP + L-Selenomethionine + tRNA(Met) <=> AMP + Diphosphate + Selenomethionyl-tRNA(Met) (R04773, EC 6.1.1.10). Catalysed by methionyl-tRNA synthetase: X794_01365.
2',3'-Cyclic GMP <=> Guanosine 3'-phosphate. 2',3'-Cyclic GMP + H2O <=> Guanosine 3'-phosphate (R05135, EC 3.1.4.16). Catalysed by 2',3'-cyclic-nucleotide 2'-phosphodiesterase: X794_07305.
Guanosine 3'-phosphate <=> Guanosine. Guanosine 3'-phosphate + H2O <=> Guanosine + Orthophosphate (R02148, EC 3.1.3.6). Catalysed by 5'/3'-nucleotidase: X794_03215.
L-Allothreonine <=> Glycine. L-Allothreonine <=> Glycine + Acetaldehyde (R06171, EC 4.1.2.48). Catalysed by threonine aldolase: X794_00720.
(S)-2-Aminobutanoate <=> 2-Oxobutanoate. (S)-2-Aminobutanoate + 2-Oxoglutarate <=> 2-Oxobutanoate + L-Glutamate (R10991, EC 2.6.1.42). Catalysed by branched-chain amino acid aminotransferase: X794_00045.
Acyl-[acyl-carrier protein] <=> Acyl phosphate. Acyl-[acyl-carrier protein] + Orthophosphate <=> Acyl phosphate + Acyl-carrier protein (R12240, EC 2.3.1.274). Catalysed by phosphate acyltransferase: X794_02130.
Acyl-[acyl-carrier protein] + Malonyl-[acyl-carrier protein] <=> 3-Oxoacyl-[acyl-carrier protein] + CO2 + Acyl-carrier protein (R02768, EC 2.3.1.179). Catalysed by 3-oxoacyl-[acyl-carrier-protein] synthase II: X794_04175.

Other genes on the map
X794_02215: F0F1 ATP synthase subunit alpha [K02111; EC 7.1.2.2, 7.2.2.1]
X794_02225: F0F1 ATP synthase subunit beta [K02112; EC 7.1.2.2, 7.2.2.1]
X794_02210: F0F1 ATP synthase subunit delta [K02113]
atpC (X794_02230): F0F1 ATP synthase subunit epsilon [K02114]
X794_02220: F0F1 ATP synthase subunit gamma [K02115]

Name of this pathway: Metabolic pathways - Dehalococcoides mccartyi CG5
KEGG pathway dmz01100

Modules complete in this genome
Lysine biosynthesis, DAP aminotransferase pathway, aspartate => lysine (M00527)
Valine/isoleucine biosynthesis, pyruvate => valine / 2-oxobutanoate => isoleucine (M00019)
Cysteine biosynthesis, serine => cysteine (M00021)
Tryptophan biosynthesis, chorismate => tryptophan (M00023)
Ornithine biosynthesis, glutamate => ornithine (M00028)
Adenine ribonucleotide biosynthesis, IMP => ADP,ATP (M00049)
Guanine ribonucleotide biosynthesis, IMP => GDP,GTP (M00050)
Pyrimidine ribonucleotide biosynthesis, UMP => UDP/UTP,CDP/CTP (M00052)
beta-Oxidation, acyl-CoA synthesis (M00086)
C1-unit interconversion, prokaryotes (M00140)
PRPP biosynthesis, ribose-5P => PRPP (M00005)
NAD biosynthesis, aspartate => quinolinate => NAD (M00115)
Pentose phosphate pathway, non-oxidative phase, fructose-6P => ribose-5P (M00007)
Proline biosynthesis, glutamate => proline (M00015)
Coenzyme A biosynthesis, pantothenate => CoA (M00120)
Cobalamin biosynthesis, cobyrinate a,c-diamide => cobalamin (M00122)
F-type ATPase, prokaryotes and chloroplasts (M00157)
Leucine biosynthesis, 2-oxoisovalerate => 2-oxoisocaproate (M00432)
Pyruvate oxidation, pyruvate => acetyl-CoA (M00307)
Arginine biosynthesis, ornithine => arginine (M00844)
UDP-GlcNAc biosynthesis, prokaryotes, Fru-6P => UDP-GlcNAc (M00909)
Pyridoxal phosphate biosynthesis, R5P + glyceraldehyde-3P + glutamine => pyridoxal-P (M00916)

Related pathways
Glycolysis / Gluconeogenesis; Citrate cycle (TCA cycle); Pentose phosphate pathway; Pentose and glucuronate interconversions; Fructose and mannose metabolism; Galactose metabolism; Fatty acid biosynthesis; Mycolic acid biosynthesis; Ubiquinone and other terpenoid-quinone biosynthesis; Oxidative phosphorylation; Arginine biosynthesis; Purine metabolism; Pyrimidine metabolism; Alanine, aspartate and glutamate metabolism; Glycine, serine and threonine metabolism; Monobactam biosynthesis; Cysteine and methionine metabolism; Valine, leucine and isoleucine degradation; Valine, leucine and isoleucine biosynthesis; Lysine biosynthesis; Arginine and proline metabolism; Carbapenem biosynthesis; Histidine metabolism; Phenylalanine metabolism; Tryptophan metabolism; Phenylalanine, tyrosine and tryptophan biosynthesis; Novobiocin biosynthesis; beta-Alanine metabolism; Selenocompound metabolism; D-Amino acid metabolism; Glutathione metabolism; Starch and sucrose metabolism; Amino sugar and nucleotide sugar metabolism; Streptomycin biosynthesis; O-Antigen nucleotide sugar biosynthesis; Exopolysaccharide biosynthesis; Peptidoglycan biosynthesis; Glycerolipid metabolism; Inositol phosphate metabolism; Glycerophospholipid metabolism; Pyruvate metabolism; Glyoxylate and dicarboxylate metabolism; Nitrotoluene degradation; Propanoate metabolism; Butanoate metabolism; C5-Branched dibasic acid metabolism; One carbon pool by folate; Methane metabolism; Carbon fixation by Calvin cycle; Other carbon fixation pathways; Thiamine metabolism; Riboflavin metabolism; Vitamin B6 metabolism; Nicotinate and nicotinamide metabolism; Pantothenate and CoA biosynthesis; Biotin metabolism; Folate biosynthesis; Porphyrin metabolism; Terpenoid backbone biosynthesis; Carotenoid biosynthesis; Nitrogen metabolism; Sulfur metabolism
